Cardiolipin Biosynthesis CL(i-13:0/i-22:0/a-13:0/i-24:0) (SMP0060211, PW061160)

Organism: Homo sapiens
Category: Disease

Summary:
Cardiolipin (CL) is an important component of the inner mitochondrial membrane where it constitutes about 20% of the total lipid composition. It is essential for the optimal function of numerous enzymes that are involved in mitochondrial energy metabolism. (Wikipedia) Cardiolipin biosynthesis occurs mainly in the mitochondria, but there also exists an alternative synthesis route for CDP-diacylglycerol that takes place in the endoplasmic reticulum. This second route may supplement this pathway. All membrane-localized enzymes are coloured dark green in the image. First, dihydroxyacetone phosphate (or glycerone phosphate) from glycolysis is used by the cytosolic enzyme glycerol-3-phosphate dehydrogenase [NAD(+)] to synthesize sn-glycerol 3-phosphate. Second, the mitochondrial outer membrane enzyme glycerol-3-phosphate acyltransferase esterifies an acyl-group to the sn-1 position of sn-glycerol 3-phosphate to form 1-acyl-sn-glycerol 3-phosphate (lysophosphatidic acid or LPA). Third, the enzyme 1-acyl-sn-glycerol-3-phosphate acyltransferase converts LPA into phosphatidic acid (PA or 1,2-diacyl-sn-glycerol 3-phosphate) by esterifying an acyl-group to the sn-2 position of the glycerol backbone. PA is then transferred to the inner mitochondrial membrane to continue cardiolipin synthesis. Fourth, magnesium-dependent phosphatidate cytidylyltransferase catalyzes the conversion of PA into CDP-diacylglycerol. Fifth, CDP-diacylglycerol--glycerol-3-phosphate 3-phosphatidyltransferase synthesizes phosphatidylglycerophosphate (PGP). Sixth, phosphatidylglycerophosphatase and protein-tyrosine phosphatase dephosphorylates PGP to form phosphatidylglycerol (PG). Last, cardiolipin synthase catalyzes the synthesis of cardiolipin by transferring a phosphatidyl group from a second CDP-diacylglycerol to PG. It requires a divalent metal cation cofactor. Newly synthesized cardiolipins undergo remodeling, a process carried out by the enzyme tafazzin. A mutated tafazzin gene disrupts this post-synthetic remodeling and causes Barth syndrome (BTHS), an X-linked human disease (PMID: 16973164). BTHS patients seem to lack acyl specificity and consequently, many potential cardiolipin species can exist (PMID: 16226238).

Steps:
1. NADH + Dihydroxyacetone phosphate + Hydrogen Ion => NAD + Glycerol 3-phosphate; catalysed by Glycerol-3-phosphate dehydrogenase [NAD(+)], cytoplasmic (GPD1)
2. Isotridecanoyl-CoA + Glycerol 3-phosphate => Coenzyme A + LPA(i-13:0/0:0); catalysed by Glycerol-3-phosphate acyltransferase 1, mitochondrial (GPAM)
3. LPA(i-13:0/0:0) + Isodocosanoyl-CoA => Coenzyme A + PA(i-13:0/i-22:0); catalysed by 1-acyl-sn-glycerol-3-phosphate acyltransferase epsilon (AGPAT5)
4. Cytidine triphosphate + PA(i-13:0/i-22:0) => CDP-DG(i-13:0/i-22:0) + Pyrophosphate; catalysed by Phosphatidate cytidylyltransferase 2 (CDS2); EC 2.7.7.41
5. CDP-DG(i-13:0/i-22:0) + Glycerol 3-phosphate => Cytidine monophosphate + PGP(i-13:0/i-22:0); catalysed by CDP-diacylglycerol--glycerol-3-phosphate 3-phosphatidyltransferase, mitochondrial (PGS1); EC 2.7.8.5
6. Water + PGP(i-13:0/i-22:0) => PG(i-13:0/i-22:0) + Phosphate; catalysed by Phosphatidylglycerophosphatase and protein-tyrosine phosphatase 1 (PTPMT1)
7. PG(i-13:0/i-22:0) + CDP-DG(a-13:0/i-24:0) => Cytidine monophosphate + CL(i-13:0/i-22:0/a-13:0/i-24:0); catalysed by Cardiolipin synthase (CRLS1)

Linked pathways:
Glycolysis via Dihydroxyacetone phosphate

Proteins:
Phosphatidate cytidylyltransferase 2 (CDS2, O95674); Cardiolipin synthase (CRLS1, Q9UJA2); CDP-diacylglycerol--glycerol-3-phosphate 3-phosphatidyltransferase, mitochondrial (PGS1, Q32NB8); Glycerol-3-phosphate acyltransferase 1, mitochondrial (GPAM, Q9HCL2); Glycerol-3-phosphate dehydrogenase [NAD(+)], cytoplasmic (GPD1, P21695); Phosphatidylglycerophosphatase and protein-tyrosine phosphatase 1 (PTPMT1, Q8WUK0); 1-acyl-sn-glycerol-3-phosphate acyltransferase epsilon (AGPAT5, Q9NUQ2)

Metabolites:
CDP-DG(a-13:0/i-24:0); CDP-DG(i-13:0/i-22:0); CL(i-13:0/i-22:0/a-13:0/i-24:0); Coenzyme A; Cytidine monophosphate; Cytidine triphosphate; Dihydroxyacetone phosphate; Glycerol 3-phosphate; Hydrogen Ion; Isodocosanoyl-CoA; Isotridecanoyl-CoA; LPA(i-13:0/0:0); NAD; NADH; PA(i-13:0/i-22:0); PG(i-13:0/i-22:0); PGP(i-13:0/i-22:0); Phosphate; Pyrophosphate; Water

References:
PMID 16678169, PMID 21173190, PMID 22409430, PMID 18238778, PMID 16460752, PMID 24549054, PMID 7772607, PMID 14702039, PMID 17974005